Fatty acid degradation in Rickettsia amblyommii (strain GAT-30V)
Subsystem of Path2Models BMID000000140648, a genome-scale metabolic model of Rickettsia amblyommii (strain GAT-30V). It holds 19 reactions and 3 genes.
The model assigns no subsystems; reactions are grouped by the KEGG pathway of their KEGG reaction, so a group may be only a fragment of its pathway. Arrows are two-way because the pipeline did not curate directions.

1. (S)-3-Hydroxybutanoyl-CoA:NAD+ oxidoreductase, EC 1.1.1.157, 1.1.1.211, 1.1.1.35
   H(+) + NADH(2-) + acetoacetyl-CoA(4-) <-> (S)-3-hydroxybutanoyl-CoA(4-) + NAD(+)  (intracellular)
   Genes: MCE_04950
   KEGG R01975

2. (S)-3-Hydroxybutanoyl-CoA hydro-lyase, EC 4.2.1.-, 4.2.1.116, 4.2.1.17, 4.2.1.55
   H2O + crotonoyl-CoA(4-) <-> (S)-3-hydroxybutanoyl-CoA(4-)  (intracellular)
   Genes: MCE_04950
   KEGG R03026

3. (S)-3-Hydroxybutanoyl-CoA 3-epimerase, EC 5.1.2.3
   (R)-3-hydroxybutanoyl-CoA(4-) <-> (S)-3-hydroxybutanoyl-CoA(4-)  (intracellular)
   Genes: MCE_04950
   KEGG R03276

4. (S)-hydroxyhexanoyl-CoA:NAD+ oxidoreductase, EC 1.1.1.211, 1.1.1.35
   H(+) + NADH(2-) + 3-oxohexanoyl-CoA <-> (S)-3-hydroxyhexanoyl-CoA + NAD(+)  (intracellular)
   Genes: MCE_04950
   KEGG R04748

5. (S)-Hydroxyhexanoyl-CoA hydro-lyase, EC 4.2.1.-, 4.2.1.17, 4.2.1.74
   H2O + trans-hex-2-enoyl-CoA <-> (S)-3-hydroxyhexanoyl-CoA  (intracellular)
   Genes: MCE_04950
   KEGG R04749

6. (S)-hydroxyoctanoyl-CoA:NAD+ oxidoreductase, EC 1.1.1.211, 1.1.1.35
   H(+) + NADH(2-) + 3-oxooctanoyl-CoA <-> (S)-3-hydroxyoctanoyl-CoA + NAD(+)  (intracellular)
   Genes: MCE_04950
   KEGG R04745

7. (S)-Hydroxyoctanoyl-CoA hydro-lyase, EC 4.2.1.17, 4.2.1.74
   H2O + trans-oct-2-enoyl-CoA <-> (S)-3-hydroxyoctanoyl-CoA  (intracellular)
   Genes: MCE_04950
   KEGG R04746

8. (S)-hydroxydecanoyl-CoA:NAD+ oxidoreductase, EC 1.1.1.211, 1.1.1.35
   H(+) + NADH(2-) + 3-oxodecanoyl-CoA <-> (S)-3-hydroxydecanoyl-CoA + NAD(+)  (intracellular)
   Genes: MCE_04950
   KEGG R04743

9. (S)-Hydroxydecanoyl-CoA hydro-lyase, EC 4.2.1.17, 4.2.1.74
   H2O + trans-dec-2-enoyl-CoA <-> (S)-3-hydroxydecanoyl-CoA  (intracellular)
   Genes: MCE_04950
   KEGG R04744

10. (S)-3-hydroxydodecanoyl-CoA:NAD+ oxidoreductase, EC 1.1.1.211, 1.1.1.35
   H(+) + NADH(2-) + 3-oxolauroyl-CoA <-> (S)-3-hydroxylauroyl-CoA + NAD(+)  (intracellular)
   Genes: MCE_04950
   KEGG R04741

11. (S)-3-Hydroxydodecanoyl-CoA hydro-lyase, EC 4.2.1.17, 4.2.1.74
   H2O + trans-dodec-2-enoyl-CoA(4-) <-> (S)-3-hydroxylauroyl-CoA  (intracellular)
   Genes: MCE_04950
   KEGG R04170

12. (S)-3-Hydroxytetradecanoyl-CoA:NAD+ oxidoreductase, EC 1.1.1.211, 1.1.1.35
   H(+) + NADH(2-) + 3-oxotetradecanoyl-CoA <-> (S)-3-hydroxytetradecanoyl-CoA + NAD(+)  (intracellular)
   Genes: MCE_04950
   KEGG R04739

13. (S)-3-Hydroxytetradecanoyl-CoA hydro-lyase, EC 4.2.1.17, 4.2.1.74
   H2O + trans-tetradec-2-enoyl-CoA <-> (S)-3-hydroxytetradecanoyl-CoA  (intracellular)
   Genes: MCE_04950
   KEGG R04740

14. (S)-3-Hydroxyhexadecanoyl-CoA:NAD+ oxidoreductase, EC 1.1.1.211, 1.1.1.35
   H(+) + NADH(2-) + 3-oxopalmitoyl-CoA(4-) <-> NAD(+) + (S)-3-hydroxypalmitoyl-CoA  (intracellular)
   Genes: MCE_04950
   KEGG R04737

15. (S)-3-Hydroxyhexadecanoyl-CoA hydro-lyase, EC 4.2.1.17, 4.2.1.74
   H2O + (E)-hexadec-2-enoyl-CoA <-> (S)-3-hydroxypalmitoyl-CoA  (intracellular)
   Genes: MCE_04950
   KEGG R04738

16. Long-chain-fatty-acid:[acyl-carrier-protein] ligase (AMP-forming), EC 6.2.1.20
   ATP + oleate + holo-[acyl-carrier protein] <-> diphosphate(3-) + AMP + acyl-[acyl-carrier protein]  (intracellular)
   Genes: MCE_06315
   KEGG R01406

17. cis,cis-3,6-Dodecadienoyl-CoA delta3-cis-delta2-trans-isomerase, EC 5.3.3.8
   trans,cis-Lauro-2,6-dienoyl-CoA <-> cis,cis-3,6-Dodecadienoyl-CoA  (intracellular)
   Genes: MCE_04950
   KEGG R04756

18. butanoyl-CoA:acetyl-CoA C-butanoyltransferase, EC 2.3.1.155, 2.3.1.16, 2.3.1.9
   CoA + 3-oxohexanoyl-CoA <-> acetyl-CoA(4-) + butanoyl-CoA  (intracellular)
   Genes: MCE_07270
   KEGG R01177

19. Acetyl-CoA:acetyl-CoA C-acetyltransferase, EC 2.3.1.16, 2.3.1.9
   CoA + acetoacetyl-CoA(4-) <-> 2 acetyl-CoA(4-)  (intracellular)
   Genes: MCE_07270
   KEGG R00238